Pathway: Biosynthesis of secondary metabolites - Geobacillus sp. WCH70 (part 1 of 2)
KEGG pathway gwc01110
Organism: Geobacillus sp. WCH70 (Prokaryotes > Bacteria > Bacilli > Geobacillus)
Derived from the reference map by orthology, which does not show that the pathway is active here.
Class: Pathway map

[Valine/isoleucine biosynthesis, pyruvate => valine / 2-oxobutanoate => isoleucine (module M00019, complete in this genome)]
1) Pyruvate <=> (S)-2-Acetolactate. (S)-2-Acetolactate + CO2 <=> 2 Pyruvate (R00226, EC 2.2.1.6). Catalysed by acetolactate synthase I/II/III large subunit: GWCH70_0382, GWCH70_2596; acetolactate synthase I/III small subunit: GWCH70_2595.
2) (S)-2-Acetolactate <=> 3-Hydroxy-3-methyl-2-oxobutanoic acid (R05071, EC 1.1.1.86). Catalysed by ketol-acid reductoisomerase: GWCH70_2594.
3) 3-Hydroxy-3-methyl-2-oxobutanoic acid <=> (R)-2,3-Dihydroxy-3-methylbutanoate. (R)-2,3-Dihydroxy-3-methylbutanoate + NADP+ <=> 3-Hydroxy-3-methyl-2-oxobutanoic acid + NADPH + H+ (R04440, EC 1.1.1.86). Catalysed by ketol-acid reductoisomerase: GWCH70_2594.
  Alternative to steps 2-3: (S)-2-Acetolactate => (R)-2,3-Dihydroxy-3-methylbutanoate. (R)-2,3-Dihydroxy-3-methylbutanoate + NADP+ <=> (S)-2-Acetolactate + NADPH + H+ (R04439, EC 1.1.1.86). Catalysed by ketol-acid reductoisomerase: GWCH70_2594.
4) (R)-2,3-Dihydroxy-3-methylbutanoate <=> 3-Methyl-2-oxobutanoic acid. (R)-2,3-Dihydroxy-3-methylbutanoate <=> 3-Methyl-2-oxobutanoic acid + H2O (R04441, EC 4.2.1.9). Catalysed by dihydroxy-acid dehydratase: GWCH70_2014.
5) 3-Methyl-2-oxobutanoic acid <=> L-Valine. L-Valine + 2-Oxoglutarate <=> 3-Methyl-2-oxobutanoic acid + L-Glutamate (R01214, EC 2.6.1.42). Catalysed by branched-chain amino acid aminotransferase: GWCH70_2597.
6) New starting compound: 2-Oxobutanoate <=> (S)-2-Aceto-2-hydroxybutanoate. Pyruvate + 2-Oxobutanoate <=> (S)-2-Aceto-2-hydroxybutanoate + CO2 (R08648, EC 2.2.1.6). Catalysed by acetolactate synthase I/II/III large subunit: GWCH70_0382, GWCH70_2596; acetolactate synthase I/III small subunit: GWCH70_2595.
7) (S)-2-Aceto-2-hydroxybutanoate <=> (R)-3-Hydroxy-3-methyl-2-oxopentanoate (R05069, EC 1.1.1.86). Catalysed by ketol-acid reductoisomerase: GWCH70_2594.
8) (R)-3-Hydroxy-3-methyl-2-oxopentanoate <=> (R)-2,3-Dihydroxy-3-methylpentanoate. (R)-2,3-Dihydroxy-3-methylpentanoate + NADP+ <=> (R)-3-Hydroxy-3-methyl-2-oxopentanoate + NADPH + H+ (R05068, EC 1.1.1.86). Catalysed by ketol-acid reductoisomerase: GWCH70_2594.
9) (R)-2,3-Dihydroxy-3-methylpentanoate <=> (S)-3-Methyl-2-oxopentanoic acid. (R)-2,3-Dihydroxy-3-methylpentanoate <=> (S)-3-Methyl-2-oxopentanoic acid + H2O (R05070, EC 4.2.1.9). Catalysed by dihydroxy-acid dehydratase: GWCH70_2014.
10) (S)-3-Methyl-2-oxopentanoic acid <=> L-Isoleucine. L-Isoleucine + 2-Oxoglutarate <=> (S)-3-Methyl-2-oxopentanoic acid + L-Glutamate (R02199, EC 2.6.1.42). Catalysed by branched-chain amino acid aminotransferase: GWCH70_2597.

[Histidine biosynthesis, PRPP => histidine (module M00026, complete in this genome)]
1) 5-Phospho-alpha-D-ribose 1-diphosphate <=> 1-(5-Phospho-D-ribosyl)-ATP. 1-(5-Phospho-D-ribosyl)-ATP + Diphosphate <=> ATP + 5-Phospho-alpha-D-ribose 1-diphosphate (R01071, EC 2.4.2.17). Catalysed by ATP phosphoribosyltransferase: GWCH70_2980; ATP phosphoribosyltransferase regulatory subunit: GWCH70_2981.
2) 1-(5-Phospho-D-ribosyl)-ATP <=> Phosphoribosyl-AMP. 1-(5-Phospho-D-ribosyl)-ATP + H2O <=> Phosphoribosyl-AMP + Diphosphate (R04035, EC 3.6.1.31). Catalysed by phosphoribosyl-AMP cyclohydrolase / phosphoribosyl-ATP pyrophosphohydrolase: GWCH70_2974.
3) Phosphoribosyl-AMP <=> 5-(5-Phospho-D-ribosylaminoformimino)-1-(5-phosphoribosyl)-imidazole-4-carboxamide. Phosphoribosyl-AMP + H2O <=> 5-(5-Phospho-D-ribosylaminoformimino)-1-(5-phosphoribosyl)-imidazole-4-carboxamide (R04037, EC 3.5.4.19). Catalysed by phosphoribosyl-AMP cyclohydrolase / phosphoribosyl-ATP pyrophosphohydrolase: GWCH70_2974.
4) 5-(5-Phospho-D-ribosylaminoformimino)-1-(5-phosphoribosyl)-imidazole-4-carboxamide <=> N-(5'-Phospho-D-1'-ribulosylformimino)-5-amino-1-(5''-phospho-D-ribosyl)-4-imidazolecarboxamide (R04640, EC 5.3.1.16). Catalysed by phosphoribosylformimino-5-aminoimidazole carboxamide ribotide isomerase: GWCH70_2976.
5) N-(5'-Phospho-D-1'-ribulosylformimino)-5-amino-1-(5''-phospho-D-ribosyl)-4-imidazolecarboxamide <=> D-erythro-1-(Imidazol-4-yl)glycerol 3-phosphate. N-(5'-Phospho-D-1'-ribulosylformimino)-5-amino-1-(5''-phospho-D-ribosyl)-4-imidazolecarboxamide + L-Glutamine <=> D-erythro-1-(Imidazol-4-yl)glycerol 3-phosphate + 1-(5'-Phosphoribosyl)-5-amino-4-imidazolecarboxamide + L-Glutamate (R04558, EC 4.3.2.10). Catalysed by imidazole glycerol-phosphate synthase subunit HisF: GWCH70_2975; imidazole glycerol-phosphate synthase subunit HisH: GWCH70_2977.
6) D-erythro-1-(Imidazol-4-yl)glycerol 3-phosphate <=> 3-(Imidazol-4-yl)-2-oxopropyl phosphate. D-erythro-1-(Imidazol-4-yl)glycerol 3-phosphate <=> 3-(Imidazol-4-yl)-2-oxopropyl phosphate + H2O (R03457, EC 4.2.1.19). Catalysed by imidazoleglycerol-phosphate dehydratase: GWCH70_2978.
7) 3-(Imidazol-4-yl)-2-oxopropyl phosphate <=> L-Histidinol phosphate. L-Histidinol phosphate + 2-Oxoglutarate <=> 3-(Imidazol-4-yl)-2-oxopropyl phosphate + L-Glutamate (R03243, EC 2.6.1.9). Catalysed by histidinol-phosphate aminotransferase: GWCH70_2137.
8) L-Histidinol phosphate <=> L-Histidinol. L-Histidinol phosphate + H2O <=> L-Histidinol + Orthophosphate (R03013, EC 3.1.3.15). Catalysed by histidinol-phosphatase (PHP family): GWCH70_2198, GWCH70_2721.
9) L-Histidinol <=> L-Histidinal. L-Histidinol + NAD+ <=> L-Histidinal + NADH + H+ (R03012, EC 1.1.1.23). Catalysed by histidinol dehydrogenase: GWCH70_2979.
10) L-Histidinal <=> L-Histidine. L-Histidinal + H2O + NAD+ <=> L-Histidine + NADH + H+ (R01163, EC 1.1.1.23). Catalysed by histidinol dehydrogenase: GWCH70_2979.

[Riboflavin biosynthesis, plants and bacteria, GTP => riboflavin/FMN/FAD (module M00125, complete in this genome)]
1) GTP <=> 2,5-Diamino-6-(5-phospho-D-ribosylamino)pyrimidin-4(3H)-one. GTP + 4 H2O <=> Formate + 2,5-Diamino-6-(5-phospho-D-ribosylamino)pyrimidin-4(3H)-one + 2 Orthophosphate (R00425, EC 3.5.4.25). Catalysed by 3,4-dihydroxy 2-butanone 4-phosphate synthase / GTP cyclohydrolase II: GWCH70_2237.
2) 2,5-Diamino-6-(5-phospho-D-ribosylamino)pyrimidin-4(3H)-one <=> 5-Amino-6-(5'-phosphoribosylamino)uracil. 2,5-Diamino-6-(5-phospho-D-ribosylamino)pyrimidin-4(3H)-one + H2O <=> 5-Amino-6-(5'-phosphoribosylamino)uracil + Ammonia (R03459, EC 3.5.4.26). Catalysed by diaminohydroxyphosphoribosylaminopyrimidine deaminase / 5-amino-6-(5-phosphoribosylamino)uracil reductase: GWCH70_2239.
3) 5-Amino-6-(5'-phosphoribosylamino)uracil <=> 5-Amino-6-(5'-phospho-D-ribitylamino)uracil. 5-Amino-6-(5'-phospho-D-ribitylamino)uracil + NADP+ <=> 5-Amino-6-(5'-phosphoribosylamino)uracil + NADPH + H+ (R03458, EC 1.1.1.193). Catalysed by diaminohydroxyphosphoribosylaminopyrimidine deaminase / 5-amino-6-(5-phosphoribosylamino)uracil reductase: GWCH70_2239.
4) 5-Amino-6-(5'-phospho-D-ribitylamino)uracil <=> 5-Amino-6-(1-D-ribitylamino)uracil. 5-Amino-6-(5'-phospho-D-ribitylamino)uracil + H2O <=> 5-Amino-6-(1-D-ribitylamino)uracil + Orthophosphate (R07280, EC 3.1.3.104). Catalysed by 5-amino-6-(5-phospho-D-ribitylamino)uracil phosphatase: GWCH70_0719.
5) New starting compound: D-Ribulose 5-phosphate <=> L-3,4-Dihydroxybutan-2-one 4-phosphate. D-Ribulose 5-phosphate <=> L-3,4-Dihydroxybutan-2-one 4-phosphate + Formate (R07281, EC 4.1.99.12). Catalysed by 3,4-dihydroxy 2-butanone 4-phosphate synthase / GTP cyclohydrolase II: GWCH70_2237.
6) 5-Amino-6-(1-D-ribitylamino)uracil + L-3,4-Dihydroxybutan-2-one 4-phosphate <=> 6,7-Dimethyl-8-(D-ribityl)lumazine. 5-Amino-6-(1-D-ribitylamino)uracil + L-3,4-Dihydroxybutan-2-one 4-phosphate <=> 6,7-Dimethyl-8-(D-ribityl)lumazine + 2 H2O + Orthophosphate (R04457, EC 2.5.1.78). Catalysed by 6,7-dimethyl-8-ribityllumazine synthase: GWCH70_2236.
7) 6,7-Dimethyl-8-(D-ribityl)lumazine <=> Riboflavin. 2 6,7-Dimethyl-8-(D-ribityl)lumazine <=> Riboflavin + 5-Amino-6-(1-D-ribitylamino)uracil (R00066, EC 2.5.1.9). Catalysed by riboflavin synthase: GWCH70_2238.
8) Riboflavin <=> FMN. ATP + Riboflavin <=> ADP + FMN (R00549, EC 2.7.1.26). Catalysed by riboflavin kinase / FMN adenylyltransferase: GWCH70_1159.
9) FMN <=> FAD. ATP + FMN <=> Diphosphate + FAD (R00161, EC 2.7.7.2). Catalysed by riboflavin kinase / FMN adenylyltransferase: GWCH70_1159.

[Menaquinone biosynthesis, chorismate (+ polyprenyl-PP) => menaquinol (module M00116, complete in this genome)]
1) Chorismate <=> Isochorismate (R01717, EC 5.4.4.2). Catalysed by menaquinone-specific isochorismate synthase: GWCH70_2800.
2) Isochorismate <=> 2-Succinyl-5-enolpyruvyl-6-hydroxy-3-cyclohexene-1-carboxylate. Isochorismate + 2-Oxoglutarate <=> 2-Succinyl-5-enolpyruvyl-6-hydroxy-3-cyclohexene-1-carboxylate + CO2 (R08165, EC 2.2.1.9). Catalysed by 2-succinyl-5-enolpyruvyl-6-hydroxy-3-cyclohexene-1-carboxylate synthase: GWCH70_2799.
3) 2-Succinyl-5-enolpyruvyl-6-hydroxy-3-cyclohexene-1-carboxylate <=> (1R,6R)-6-Hydroxy-2-succinylcyclohexa-2,4-diene-1-carboxylate. 2-Succinyl-5-enolpyruvyl-6-hydroxy-3-cyclohexene-1-carboxylate <=> (1R,6R)-6-Hydroxy-2-succinylcyclohexa-2,4-diene-1-carboxylate + Pyruvate (R08166, EC 4.2.99.20). Catalysed by 2-succinyl-6-hydroxy-2,4-cyclohexadiene-1-carboxylate synthase: GWCH70_2798.
4) (1R,6R)-6-Hydroxy-2-succinylcyclohexa-2,4-diene-1-carboxylate <=> 2-Succinylbenzoate. 2-Succinylbenzoate + H2O <=> (1R,6R)-6-Hydroxy-2-succinylcyclohexa-2,4-diene-1-carboxylate (R04031, EC 4.2.1.113). Catalysed by o-succinylbenzoate synthase: GWCH70_0826.
5) 2-Succinylbenzoate <=> 2-Succinylbenzoyl-CoA. ATP + 2-Succinylbenzoate + CoA <=> AMP + Diphosphate + 2-Succinylbenzoyl-CoA (R04030, EC 6.2.1.26). Catalysed by o-succinylbenzoate---CoA ligase: GWCH70_2796.
6) 2-Succinylbenzoyl-CoA <=> 1,4-Dihydroxy-2-naphthoyl-CoA. 2-Succinylbenzoyl-CoA <=> 1,4-Dihydroxy-2-naphthoyl-CoA + H2O (R07263, EC 4.1.3.36). Catalysed by naphthoate synthase: GWCH70_2797.
7) 1,4-Dihydroxy-2-naphthoyl-CoA <=> 1,4-Dihydroxy-2-naphthoate. 1,4-Dihydroxy-2-naphthoyl-CoA + H2O <=> 1,4-Dihydroxy-2-naphthoate + CoA (R07262, EC 3.1.2.28). Catalysed by 1,4-dihydroxy-2-naphthoyl-CoA hydrolase: GWCH70_1884.
8) 1,4-Dihydroxy-2-naphthoate + all-trans-Polyprenyl diphosphate <=> Demethylmenaquinol. all-trans-Polyprenyl diphosphate + 1,4-Dihydroxy-2-naphthoate <=> Demethylmenaquinol + Diphosphate + CO2 (R10757, EC 2.5.1.74). Catalysed by 1,4-dihydroxy-2-naphthoate polyprenyltransferase: GWCH70_2802.
9) Demethylmenaquinol <=> Menaquinol. Demethylmenaquinol + S-Adenosyl-L-methionine <=> Menaquinol + S-Adenosyl-L-homocysteine (R09736, EC 2.1.1.163). Catalysed by demethylmenaquinone methyltransferase / 2-methoxy-6-polyprenyl-1,4-benzoquinol methylase: GWCH70_2150.

[C5 isoprenoid biosynthesis, non-mevalonate pathway (module M00096, complete in this genome)]
1) D-Glyceraldehyde 3-phosphate + Pyruvate <=> 1-Deoxy-D-xylulose 5-phosphate. Pyruvate + D-Glyceraldehyde 3-phosphate <=> 1-Deoxy-D-xylulose 5-phosphate + CO2 (R05636, EC 2.2.1.7). Catalysed by 1-deoxy-D-xylulose-5-phosphate synthase: GWCH70_2319.
2) 1-Deoxy-D-xylulose 5-phosphate <=> 2-C-Methyl-D-erythritol 4-phosphate. 2-C-Methyl-D-erythritol 4-phosphate + NADP+ <=> 1-Deoxy-D-xylulose 5-phosphate + NADPH + H+ (R05688, EC 1.1.1.267). Catalysed by 1-deoxy-D-xylulose-5-phosphate reductoisomerase: GWCH70_1147.
3) 2-C-Methyl-D-erythritol 4-phosphate <=> 4-(Cytidine 5'-diphospho)-2-C-methyl-D-erythritol. 2-C-Methyl-D-erythritol 4-phosphate + CTP <=> 4-(Cytidine 5'-diphospho)-2-C-methyl-D-erythritol + Diphosphate (R05633, EC 2.7.7.60). Catalysed by 2-C-methyl-D-erythritol 4-phosphate cytidylyltransferase: GWCH70_0086.
4) 4-(Cytidine 5'-diphospho)-2-C-methyl-D-erythritol <=> 2-Phospho-4-(cytidine 5'-diphospho)-2-C-methyl-D-erythritol. 4-(Cytidine 5'-diphospho)-2-C-methyl-D-erythritol + ATP <=> 2-Phospho-4-(cytidine 5'-diphospho)-2-C-methyl-D-erythritol + ADP (R05634, EC 2.7.1.148). Catalysed by 4-diphosphocytidyl-2-C-methyl-D-erythritol kinase: GWCH70_0041.
5) 2-Phospho-4-(cytidine 5'-diphospho)-2-C-methyl-D-erythritol <=> 2-C-Methyl-D-erythritol 2,4-cyclodiphosphate. 2-Phospho-4-(cytidine 5'-diphospho)-2-C-methyl-D-erythritol <=> 2-C-Methyl-D-erythritol 2,4-cyclodiphosphate + CMP (R05637, EC 4.6.1.12). Catalysed by 2-C-methyl-D-erythritol 2,4-cyclodiphosphate synthase: GWCH70_0087.
6) 2-C-Methyl-D-erythritol 2,4-cyclodiphosphate <=> 1-Hydroxy-2-methyl-2-butenyl 4-diphosphate. 2-C-Methyl-D-erythritol 2,4-cyclodiphosphate + 2 Reduced ferredoxin <=> 1-Hydroxy-2-methyl-2-butenyl 4-diphosphate + H2O + 2 Oxidized ferredoxin (R08689, EC 1.17.7.1). Catalysed by (E)-4-hydroxy-3-methylbut-2-enyl-diphosphate synthase: GWCH70_2398. Alternatively: 1-Hydroxy-2-methyl-2-butenyl 4-diphosphate + H2O + Oxidized flavodoxin <=> 2-C-Methyl-D-erythritol 2,4-cyclodiphosphate + Reduced flavodoxin (R10859, EC 1.17.7.3). Catalysed by (E)-4-hydroxy-3-methylbut-2-enyl-diphosphate synthase: GWCH70_2398.
7) 1-Hydroxy-2-methyl-2-butenyl 4-diphosphate <=> Isopentenyl diphosphate. 1-Hydroxy-2-methyl-2-butenyl 4-diphosphate + 2 Reduced ferredoxin + 2 H+ <=> Isopentenyl diphosphate + 2 Oxidized ferredoxin + H2O (R05884, EC 1.17.7.4). Catalysed by 4-hydroxy-3-methylbut-2-en-1-yl diphosphate reductase: GWCH70_2409.
8) Isopentenyl diphosphate <=> Dimethylallyl diphosphate (R01123, EC 5.3.3.2). Catalysed by isopentenyl-diphosphate Delta-isomerase: GWCH70_2168.

[Lysine biosynthesis, DAP aminotransferase pathway, aspartate => lysine (module M00527, complete in this genome)]
1) L-Aspartate <=> 4-Phospho-L-aspartate. ATP + L-Aspartate <=> ADP + 4-Phospho-L-aspartate (R00480, EC 2.7.2.4). Catalysed by aspartate kinase: GWCH70_1169, GWCH70_2609, GWCH70_3141.
2) 4-Phospho-L-aspartate <=> L-Aspartate 4-semialdehyde. L-Aspartate 4-semialdehyde + Orthophosphate + NADP+ <=> 4-Phospho-L-aspartate + NADPH + H+ (R02291, EC 1.2.1.11). Catalysed by aspartate-semialdehyde dehydrogenase: GWCH70_1168.
3) L-Aspartate 4-semialdehyde <=> (2S,4S)-4-Hydroxy-2,3,4,5-tetrahydrodipicolinate. L-Aspartate 4-semialdehyde + Pyruvate <=> (2S,4S)-4-Hydroxy-2,3,4,5-tetrahydrodipicolinate + H2O (R10147, EC 4.3.3.7). Catalysed by 4-hydroxy-tetrahydrodipicolinate synthase: GWCH70_1170.
4) (2S,4S)-4-Hydroxy-2,3,4,5-tetrahydrodipicolinate <=> 2,3,4,5-Tetrahydrodipicolinate. 2,3,4,5-Tetrahydrodipicolinate + NAD+ + H2O <=> (2S,4S)-4-Hydroxy-2,3,4,5-tetrahydrodipicolinate + NADH + H+ (R04198, EC 1.17.1.8). Catalysed by 4-hydroxy-tetrahydrodipicolinate reductase: GWCH70_2124. Alternatively: 2,3,4,5-Tetrahydrodipicolinate + NADP+ + H2O <=> (2S,4S)-4-Hydroxy-2,3,4,5-tetrahydrodipicolinate + NADPH + H+ (R04199, EC 1.17.1.8). Catalysed by 4-hydroxy-tetrahydrodipicolinate reductase: GWCH70_2124.
5) 2,3,4,5-Tetrahydrodipicolinate <=> LL-2,6-Diaminoheptanedioate. LL-2,6-Diaminoheptanedioate + 2-Oxoglutarate <=> 2,3,4,5-Tetrahydrodipicolinate + L-Glutamate + H2O (R07613, EC 2.6.1.83). Catalysed by LL-diaminopimelate aminotransferase: GWCH70_0381.
6) LL-2,6-Diaminoheptanedioate <=> meso-2,6-Diaminoheptanedioate (R02735, EC 5.1.1.7). Catalysed by diaminopimelate epimerase: GWCH70_2888.
7) meso-2,6-Diaminoheptanedioate <=> L-Lysine. meso-2,6-Diaminoheptanedioate <=> L-Lysine + CO2 (R00451, EC 4.1.1.20). Catalysed by diaminopimelate decarboxylase: GWCH70_2242.

[Siroheme biosynthesis, glutamyl-tRNA => siroheme (module M00846, complete in this genome)]
1) L-Glutamyl-tRNA(Glu) <=> (S)-4-Amino-5-oxopentanoate. L-Glutamyl-tRNA(Glu) + NADPH + H+ <=> (S)-4-Amino-5-oxopentanoate + tRNA(Glu) + NADP+ (R04109, EC 1.2.1.70). Catalysed by glutamyl-tRNA reductase: GWCH70_2582.
2) (S)-4-Amino-5-oxopentanoate <=> 5-Aminolevulinate. 5-Aminolevulinate <=> (S)-4-Amino-5-oxopentanoate (R02272, EC 5.4.3.8). Catalysed by glutamate-1-semialdehyde 2,1-aminomutase: GWCH70_0291, GWCH70_0485, GWCH70_2577.
3) 5-Aminolevulinate <=> Porphobilinogen. 2 5-Aminolevulinate <=> Porphobilinogen + 2 H2O (R00036, EC 4.2.1.24). Catalysed by porphobilinogen synthase: GWCH70_2578.
4) Porphobilinogen <=> Hydroxymethylbilane. 4 Porphobilinogen + H2O <=> Hydroxymethylbilane + 4 Ammonia (R00084, EC 2.5.1.61). Catalysed by hydroxymethylbilane synthase: GWCH70_2580.
5) Hydroxymethylbilane <=> Uroporphyrinogen III. Hydroxymethylbilane <=> Uroporphyrinogen III + H2O (R03165, EC 4.2.1.75). Catalysed by uroporphyrinogen-III synthase: GWCH70_1526, GWCH70_2579.
6) Uroporphyrinogen III <=> Precorrin 2. 2 S-Adenosyl-L-methionine + Uroporphyrinogen III <=> 2 S-Adenosyl-L-homocysteine + Precorrin 2 (R03194, EC 2.1.1.107). Catalysed by uroporphyrin-III C-methyltransferase: GWCH70_0407, GWCH70_1562.
7) Precorrin 2 <=> Sirohydrochlorin. Precorrin 2 + NAD+ <=> Sirohydrochlorin + NADH + H+ (R03947, EC 1.3.1.76). Catalysed by precorrin-2 dehydrogenase: GWCH70_0400.
8) Sirohydrochlorin <=> Siroheme. Siroheme + 2 H+ <=> Fe2+ + Sirohydrochlorin (R02864, EC 4.99.1.4). Catalysed by sirohydrochlorin ferrochelatase: GWCH70_0406.

[Shikimate pathway, phosphoenolpyruvate + erythrose-4P => chorismate (module M00022, complete in this genome)]
1) Phosphoenolpyruvate + D-Erythrose 4-phosphate <=> 2-Dehydro-3-deoxy-D-arabino-heptonate 7-phosphate. Phosphoenolpyruvate + D-Erythrose 4-phosphate + H2O <=> 2-Dehydro-3-deoxy-D-arabino-heptonate 7-phosphate + Orthophosphate (R01826, EC 2.5.1.54). Catalysed by 3-deoxy-7-phosphoheptulonate synthase / chorismate mutase: GWCH70_2734.
2) 2-Dehydro-3-deoxy-D-arabino-heptonate 7-phosphate <=> 3-Dehydroquinate. 2-Dehydro-3-deoxy-D-arabino-heptonate 7-phosphate <=> 3-Dehydroquinate + Orthophosphate (R03083, EC 4.2.3.4). Catalysed by 3-dehydroquinate synthase: GWCH70_2145.
3) 3-Dehydroquinate <=> 3-Dehydroshikimate. 3-Dehydroquinate <=> 3-Dehydroshikimate + H2O (R03084, EC 4.2.1.10). Catalysed by 3-dehydroquinate dehydratase I: GWCH70_2023.
4) 3-Dehydroshikimate <=> Shikimate. Shikimate + NADP+ <=> 3-Dehydroshikimate + NADPH + H+ (R02413, EC 1.1.1.25). Catalysed by shikimate dehydrogenase: GWCH70_2458.
5) Shikimate <=> Shikimate 3-phosphate. ATP + Shikimate <=> ADP + Shikimate 3-phosphate (R02412, EC 2.7.1.71). Catalysed by shikimate kinase: GWCH70_2022.
6) Shikimate 3-phosphate <=> 5-O-(1-Carboxyvinyl)-3-phosphoshikimate. Phosphoenolpyruvate + Shikimate 3-phosphate <=> Orthophosphate + 5-O-(1-Carboxyvinyl)-3-phosphoshikimate (R03460, EC 2.5.1.19). Catalysed by 3-phosphoshikimate 1-carboxyvinyltransferase: GWCH70_2135.
7) 5-O-(1-Carboxyvinyl)-3-phosphoshikimate <=> Chorismate. 5-O-(1-Carboxyvinyl)-3-phosphoshikimate <=> Chorismate + Orthophosphate (R01714, EC 4.2.3.5). Catalysed by chorismate synthase: GWCH70_2146.

[Glyoxylate cycle (module M00012, complete in this genome)]
1) Acetyl-CoA + Oxaloacetate <=> Citrate. Citrate + CoA <=> Acetyl-CoA + H2O + Oxaloacetate (R00351, EC 2.3.3.1, 2.3.3.5). Catalysed by citrate synthase: GWCH70_2679.
2) Citrate <=> cis-Aconitate. Citrate <=> cis-Aconitate + H2O (R01325, EC 4.2.1.3). Catalysed by aconitate hydratase: GWCH70_1258.
3) cis-Aconitate <=> Isocitrate. Isocitrate <=> cis-Aconitate + H2O (R01900, EC 4.2.1.3). Catalysed by aconitate hydratase: GWCH70_1258.
4) Isocitrate <=> Glyoxylate. Isocitrate <=> Succinate + Glyoxylate (R00479, EC 4.1.3.1). Catalysed by isocitrate/methylisocitrate lyase: GWCH70_0665.
5) Acetyl-CoA + Glyoxylate <=> (S)-Malate. (S)-Malate + CoA <=> Acetyl-CoA + H2O + Glyoxylate (R00472, EC 2.3.3.9). Catalysed by malate synthase: GWCH70_1913.
6) (S)-Malate <=> Oxaloacetate. (S)-Malate + NAD+ <=> Oxaloacetate + NADH + H+ (R00342, EC 1.1.1.37). Catalysed by malate dehydrogenase: GWCH70_2677.

[Threonine biosynthesis, aspartate => homoserine => threonine (module M00018, complete in this genome)]
1) L-Aspartate <=> 4-Phospho-L-aspartate. Reaction R00480 (GWCH70_1169, GWCH70_2609, GWCH70_3141), as in step 1 of module M00527.
2) 4-Phospho-L-aspartate <=> L-Aspartate 4-semialdehyde. Reaction R02291 (GWCH70_1168), as in step 2 of module M00527.
3) L-Aspartate 4-semialdehyde <=> L-Homoserine. L-Homoserine + NAD+ <=> L-Aspartate 4-semialdehyde + NADH + H+ (R01773, EC 1.1.1.3). Catalysed by homoserine dehydrogenase: GWCH70_2896. Alternatively: L-Homoserine + NADP+ <=> L-Aspartate 4-semialdehyde + NADPH + H+ (R01775, EC 1.1.1.3). Catalysed by homoserine dehydrogenase: GWCH70_2896.
4) L-Homoserine <=> O-Phospho-L-homoserine. ATP + L-Homoserine <=> ADP + O-Phospho-L-homoserine (R01771, EC 2.7.1.39). Catalysed by homoserine kinase: GWCH70_2894.
5) O-Phospho-L-homoserine <=> L-Threonine. O-Phospho-L-homoserine + H2O <=> L-Threonine + Orthophosphate (R01466, EC 4.2.3.1). Catalysed by threonine synthase: GWCH70_2895.

[Pantothenate biosynthesis, valine/L-aspartate => pantothenate (module M00119, complete in this genome)]
1) L-Valine <=> 3-Methyl-2-oxobutanoic acid. Reaction R01214 (GWCH70_2597), as in step 5 of module M00019.
2) 3-Methyl-2-oxobutanoic acid <=> 2-Dehydropantoate. 5,10-Methylenetetrahydrofolate + 3-Methyl-2-oxobutanoic acid + H2O <=> Tetrahydrofolate + 2-Dehydropantoate (R01226, EC 2.1.2.11). Catalysed by 3-methyl-2-oxobutanoate hydroxymethyltransferase: GWCH70_2118.
3) 2-Dehydropantoate <=> (R)-Pantoate. (R)-Pantoate + NADP+ <=> 2-Dehydropantoate + NADPH + H+ (R02472, EC 1.1.1.169). Catalysed by 2-dehydropantoate 2-reductase: GWCH70_0600, GWCH70_1009.
4) New starting compound: L-Aspartate <=> beta-Alanine. L-Aspartate <=> beta-Alanine + CO2 (R00489, EC 4.1.1.11). Catalysed by aspartate 1-decarboxylase: GWCH70_2116.
5) (R)-Pantoate + beta-Alanine <=> Pantothenate. ATP + (R)-Pantoate + beta-Alanine <=> AMP + Diphosphate + Pantothenate (R02473, EC 6.3.2.1). Catalysed by pantoate--beta-alanine ligase: GWCH70_2117.

[Leucine biosynthesis, 2-oxoisovalerate => 2-oxoisocaproate (module M00432, complete in this genome)]
1) 3-Methyl-2-oxobutanoic acid + Acetyl-CoA <=> alpha-Isopropylmalate. alpha-Isopropylmalate + CoA <=> Acetyl-CoA + 3-Methyl-2-oxobutanoic acid + H2O (R01213, EC 2.3.3.13). Catalysed by 2-isopropylmalate synthase: GWCH70_2593.
2) alpha-Isopropylmalate <=> (2R,3S)-3-Isopropylmalate. alpha-Isopropylmalate <=> 2-Isopropylmaleate + H2O (R03968, EC 4.2.1.33). Catalysed by 3-isopropylmalate/(R)-2-methylmalate dehydratase large subunit: GWCH70_2591; 3-isopropylmalate/(R)-2-methylmalate dehydratase small subunit: GWCH70_2590. Then: (2R,3S)-3-Isopropylmalate <=> 2-Isopropylmaleate + H2O (R04001, EC 4.2.1.33). Catalysed by 3-isopropylmalate/(R)-2-methylmalate dehydratase large subunit: GWCH70_2591; 3-isopropylmalate/(R)-2-methylmalate dehydratase small subunit: GWCH70_2590.
3) (2R,3S)-3-Isopropylmalate => 4-Methyl-2-oxopentanoate. (2R,3S)-3-Isopropylmalate + NAD+ <=> (2S)-2-Isopropyl-3-oxosuccinate + NADH + H+ (R04426, EC 1.1.1.85). Catalysed by 3-isopropylmalate dehydrogenase: GWCH70_2592. Then: 4-Methyl-2-oxopentanoate + CO2 <=> (2S)-2-Isopropyl-3-oxosuccinate (R01652). Non-enzymatic.

[C10-C20 isoprenoid biosynthesis, bacteria (module M00364, complete in this genome)]
1) Dimethylallyl diphosphate + Isopentenyl diphosphate <=> Geranyl diphosphate. Dimethylallyl diphosphate + Isopentenyl diphosphate <=> Diphosphate + Geranyl diphosphate (R01658, EC 2.5.1.1). Catalysed by geranylgeranyl diphosphate synthase, type II: GWCH70_2320.
2) Geranyl diphosphate + Isopentenyl diphosphate <=> trans,trans-Farnesyl diphosphate. Geranyl diphosphate + Isopentenyl diphosphate <=> Diphosphate + trans,trans-Farnesyl diphosphate (R02003, EC 2.5.1.10). Catalysed by geranylgeranyl diphosphate synthase, type II: GWCH70_2320.
3) trans,trans-Farnesyl diphosphate + Isopentenyl diphosphate <=> Geranylgeranyl diphosphate. trans,trans-Farnesyl diphosphate + Isopentenyl diphosphate <=> Diphosphate + Geranylgeranyl diphosphate (R02061, EC 2.5.1.29). Catalysed by geranylgeranyl diphosphate synthase, type II: GWCH70_2320.

[Cysteine biosynthesis, serine => cysteine (module M00021, complete in this genome)]
1) L-Serine <=> O-Acetyl-L-serine. L-Serine + Acetyl-CoA <=> O-Acetyl-L-serine + CoA (R00586, EC 2.3.1.30). Catalysed by serine O-acetyltransferase: GWCH70_0089.
2) O-Acetyl-L-serine + Hydrogen sulfide <=> L-Cysteine. O-Acetyl-L-serine + Hydrogen sulfide <=> L-Cysteine + Acetate (R00897, EC 2.5.1.47). Catalysed by cysteine synthase: GWCH70_0067, GWCH70_1922.

[Heme biosynthesis, plants and bacteria, glutamate => heme (module M00121, partly present)]
1) L-Glutamate <=> L-Glutamyl-tRNA(Glu). Reaction R05578. No gene is listed for this step.
2) L-Glutamyl-tRNA(Glu) <=> (S)-4-Amino-5-oxopentanoate. Reaction R04109 (GWCH70_2582), as in step 1 of module M00846.
3) (S)-4-Amino-5-oxopentanoate <=> 5-Aminolevulinate. Reaction R02272 (GWCH70_0291, GWCH70_0485, GWCH70_2577), as in step 2 of module M00846.
4) 5-Aminolevulinate <=> Porphobilinogen. Reaction R00036 (GWCH70_2578), as in step 3 of module M00846.
5) Porphobilinogen <=> Hydroxymethylbilane. Reaction R00084 (GWCH70_2580), as in step 4 of module M00846.
6) Hydroxymethylbilane <=> Uroporphyrinogen III. Reaction R03165 (GWCH70_1526, GWCH70_2579), as in step 5 of module M00846.
7) Uroporphyrinogen III <=> Coproporphyrinogen III. Uroporphyrinogen III <=> Coproporphyrinogen III + 4 CO2 (R03197, EC 4.1.1.37). Catalysed by uroporphyrinogen decarboxylase: GWCH70_0649.
8) Coproporphyrinogen III <=> Protoporphyrinogen IX. Coproporphyrinogen III + 2 S-Adenosyl-L-methionine <=> Protoporphyrinogen IX + 2 CO2 + 2 L-Methionine + 2 5'-Deoxyadenosine (R06895, EC 1.3.98.3). Catalysed by oxygen-independent coproporphyrinogen III oxidase: GWCH70_0631, GWCH70_2440.
9) Protoporphyrinogen IX <=> Protoporphyrin. Protoporphyrinogen IX + 3 Oxygen <=> Protoporphyrin + 3 Hydrogen peroxide (R03222, EC 1.3.3.4). Catalysed by protoporphyrinogen/coproporphyrinogen III oxidase: GWCH70_0651.
10) Protoporphyrin <=> Heme. Protoporphyrin + Fe2+ <=> Heme + 2 H+ (R00310, EC 4.98.1.1). Catalysed by protoporphyrin/coproporphyrin ferrochelatase: GWCH70_0650.

[Tryptophan biosynthesis, chorismate => tryptophan (module M00023, partly present)]
1) Chorismate <=> Anthranilate. Chorismate + Ammonia <=> Anthranilate + Pyruvate + H2O (R00985, EC 4.1.3.27). Catalysed by anthranilate synthase component I: GWCH70_2143. Alternatively: Chorismate + L-Glutamine <=> Anthranilate + Pyruvate + L-Glutamate (R00986, EC 4.1.3.27). Catalysed by anthranilate synthase component I: GWCH70_2143.
2) Anthranilate <=> N-(5-Phospho-D-ribosyl)anthranilate. N-(5-Phospho-D-ribosyl)anthranilate + Diphosphate <=> Anthranilate + 5-Phospho-alpha-D-ribose 1-diphosphate (R01073, EC 2.4.2.18). Catalysed by anthranilate phosphoribosyltransferase: GWCH70_2142.
3) N-(5-Phospho-D-ribosyl)anthranilate <=> 1-(2-Carboxyphenylamino)-1-deoxy-D-ribulose 5-phosphate (R03509, EC 5.3.1.24). Catalysed by phosphoribosylanthranilate isomerase: GWCH70_2140.
4) 1-(2-Carboxyphenylamino)-1-deoxy-D-ribulose 5-phosphate <=> Indoleglycerol phosphate. 1-(2-Carboxyphenylamino)-1-deoxy-D-ribulose 5-phosphate <=> Indoleglycerol phosphate + CO2 + H2O (R03508, EC 4.1.1.48). Catalysed by indole-3-glycerol phosphate synthase: GWCH70_2141.
5) Indoleglycerol phosphate <=> L-Tryptophan. L-Serine + Indoleglycerol phosphate <=> L-Tryptophan + D-Glyceraldehyde 3-phosphate + H2O (R02722, EC 4.2.1.20). Catalysed by tryptophan synthase alpha chain: GWCH70_2138; tryptophan synthase beta chain: GWCH70_1440, GWCH70_2139.

[Ornithine-ammonia cycle (module M00978, partly present)]
1) Ammonia <=> L-Glutamine. ATP + L-Glutamate + Ammonia <=> ADP + Orthophosphate + L-Glutamine (R00253, EC 6.3.1.2). Catalysed by glutamine synthetase: GWCH70_1235.
2) L-Glutamine <=> Carbamoyl phosphate. 2 ATP + L-Glutamine + HCO3- + H2O <=> 2 ADP + Orthophosphate + L-Glutamate + Carbamoyl phosphate (R00575, EC 6.3.5.5). Catalysed by carbamoyl-phosphate synthase large subunit: GWCH70_0741, GWCH70_1047, GWCH70_3255; carbamoyl-phosphate synthase small subunit: GWCH70_0740, GWCH70_1046.
3) Carbamoyl phosphate <=> L-Citrulline. Carbamoyl phosphate + L-Ornithine <=> Orthophosphate + L-Citrulline (R01398, EC 2.1.3.3). Catalysed by ornithine carbamoyltransferase: GWCH70_0742.
4) L-Citrulline <=> N-(L-Arginino)succinate. ATP + L-Citrulline + L-Aspartate <=> AMP + Diphosphate + N-(L-Arginino)succinate (R01954, EC 6.3.4.5). Catalysed by argininosuccinate synthase: GWCH70_2703.
5) N-(L-Arginino)succinate <=> L-Arginine. N-(L-Arginino)succinate <=> Fumarate + L-Arginine (R01086, EC 4.3.2.1). Catalysed by argininosuccinate lyase: GWCH70_2702.
6) L-Arginine <=> CO2 + Ammonia. Reaction R13308. No gene is listed for this step.

[Phenylalanine biosynthesis, chorismate => phenylpyruvate => phenylalanine (module M00024, partly present)]
1) Chorismate <=> Prephenate (R01715, EC 5.4.99.5). Catalysed by chorismate mutase: GWCH70_2144; chorismate mutase: GWCH70_2536; 3-deoxy-7-phosphoheptulonate synthase / chorismate mutase: GWCH70_2734.
2) Prephenate <=> Phenylpyruvate. Prephenate <=> Phenylpyruvate + H2O + CO2 (R01373, EC 4.2.1.51). Catalysed by prephenate dehydratase: GWCH70_2535.
3) Phenylpyruvate <=> L-Phenylalanine. L-Phenylalanine + 2-Oxoglutarate <=> Phenylpyruvate + L-Glutamate (R00694, EC 2.6.1.1, 2.6.1.9). Catalysed by aspartate aminotransferase: GWCH70_2112; histidinol-phosphate aminotransferase: GWCH70_2137.

[Further reactions]
  3-Oxo-OPC8-CoA <=> OPC6-CoA. OPC6-CoA + Acetyl-CoA <=> CoA + 3-Oxo-OPC8-CoA (R07891, EC 2.3.1.16). Catalysed by acetyl-CoA acyltransferase: GWCH70_1230, GWCH70_2936.
  3-Oxo-OPC6-CoA <=> OPC4-CoA. OPC4-CoA + Acetyl-CoA <=> CoA + 3-Oxo-OPC6-CoA (R07895, EC 2.3.1.16). Catalysed by acetyl-CoA acyltransferase: GWCH70_1230, GWCH70_2936.
  3-Oxo-OPC4-CoA <=> (+)-7-Isojasmonic acid CoA. (+)-7-Isojasmonic acid CoA + Acetyl-CoA <=> CoA + 3-Oxo-OPC4-CoA (R07899, EC 2.3.1.16). Catalysed by acetyl-CoA acyltransferase: GWCH70_1230, GWCH70_2936.
  Acetyl-CoA <=> Acetoacetyl-CoA. 2 Acetyl-CoA <=> CoA + Acetoacetyl-CoA (R00238, EC 2.3.1.16, 2.3.1.9). Catalysed by acetyl-CoA C-acetyltransferase: GWCH70_3344; acetyl-CoA acyltransferase: GWCH70_1230, GWCH70_2936.
  2-Phosphoglycolate <=> Glycolate. 2-Phosphoglycolate + H2O <=> Glycolate + Orthophosphate (R01334, EC 3.1.3.18). Catalysed by phosphoglycolate phosphatase: GWCH70_1944.
  Glycolate + Oxygen <=> Glyoxylate + Hydrogen peroxide (R00475, EC 1.1.3.15). Catalysed by glycolate dehydrogenase FAD-linked subunit: GWCH70_1914; glycolate dehydrogenase FAD-binding subunit: GWCH70_1916; glycolate dehydrogenase iron-sulfur subunit: GWCH70_1915.
  Glycine <=> L-Serine. 5,10-Methylenetetrahydrofolate + Glycine + H2O <=> Tetrahydrofolate + L-Serine (R00945, EC 2.1.2.1). Catalysed by glycine hydroxymethyltransferase: GWCH70_3313.
  Hydroxypyruvate <=> D-Glycerate. D-Glycerate + NAD+ <=> Hydroxypyruvate + NADH + H+ (R01388, EC 1.1.1.26). Catalysed by glyoxylate reductase: GWCH70_2897.
  Glycine <=> Ammonia. Glycine + Tetrahydrofolate + NAD+ <=> 5,10-Methylenetetrahydrofolate + Ammonia + CO2 + NADH + H+ (R01221, EC 1.4.1.27). Catalysed by glycine cleavage system P protein (glycine dehydrogenase) subunit 1: GWCH70_2360; glycine cleavage system P protein (glycine dehydrogenase) subunit 2: GWCH70_2359; dihydrolipoyl dehydrogenase: GWCH70_0955, GWCH70_2306; glycine cleavage system T protein (aminomethyltransferase): GWCH70_2361; glycine cleavage system H protein: GWCH70_2933.
  2-Methoxy-6-all-trans-polyprenyl-1,4-benzoquinol <=> 5-Methoxy-2-methyl-3-(all-trans-polyprenyl)benzene-1,4-diol. S-Adenosyl-L-methionine + 2-Methoxy-6-all-trans-polyprenyl-1,4-benzoquinol <=> S-Adenosyl-L-homocysteine + 5-Methoxy-2-methyl-3-(all-trans-polyprenyl)benzene-1,4-diol (R09737, EC 2.1.1.201). Catalysed by demethylmenaquinone methyltransferase / 2-methoxy-6-polyprenyl-1,4-benzoquinol methylase: GWCH70_2150.
  D-Fructose 6-phosphate <=> D-Mannose 6-phosphate. D-Mannose 6-phosphate <=> D-Fructose 6-phosphate (R00772, EC 5.3.1.8). Catalysed by mannose-6-phosphate isomerase: GWCH70_3397.
  D-Mannose 6-phosphate <=> D-Mannose 1-phosphate (R01818, EC 5.4.2.8). Catalysed by phosphomannomutase / phosphoglucomutase: GWCH70_0362.
  D-Mannose 1-phosphate <=> GDP-mannose. GTP + D-Mannose 1-phosphate <=> Diphosphate + GDP-mannose (R00885, EC 2.7.7.13). Catalysed by mannose-1-phosphate guanylyltransferase: GWCH70_0359; mannose-1-phosphate guanylyltransferase: GWCH70_1667.
  Anthraniloyl-CoA <=> 2-Methylquinolin-4-ol. Anthraniloyl-CoA + 2 Malonyl-CoA <=> 2-Methylquinolin-4-ol + 3 CO2 + 3 CoA (R12049, EC 2.3.1.-). Catalysed by acyl carrier protein: GWCH70_1082.
  Indoleglycerol phosphate <=> Indole. Indoleglycerol phosphate <=> Indole + D-Glyceraldehyde 3-phosphate (R02340, EC 4.2.1.20). Catalysed by tryptophan synthase alpha chain: GWCH70_2138; tryptophan synthase beta chain: GWCH70_1440, GWCH70_2139.
  L-Methionine <=> S-Adenosyl-L-methionine. Orthophosphate + Diphosphate + S-Adenosyl-L-methionine <=> ATP + L-Methionine + H2O (R00177, EC 2.5.1.6). Catalysed by S-adenosylmethionine synthetase: GWCH70_2777.
  Fe-coproporphyrin III <=> Heme. Fe-coproporphyrin III + 2 Hydrogen peroxide <=> Heme + 2 CO2 + 4 H2O (R11522, EC 1.3.98.5). Catalysed by hydrogen peroxide-dependent heme synthase: GWCH70_3365.
  L-Arogenate <=> L-Phenylalanine. L-Arogenate <=> L-Phenylalanine + H2O + CO2 (R00691, EC 4.2.1.51). Catalysed by prephenate dehydratase: GWCH70_2535.
  trans,trans-Farnesyl diphosphate <=> di-trans,poly-cis-Undecaprenyl diphosphate. trans,trans-Farnesyl diphosphate + 8 Isopentenyl diphosphate <=> di-trans,poly-cis-Undecaprenyl diphosphate + 8 Diphosphate (R06447, EC 2.5.1.31). Catalysed by undecaprenyl diphosphate synthase: GWCH70_1145.
  trans,trans-Farnesyl diphosphate <=> all-trans-Heptaprenyl diphosphate. trans,trans-Farnesyl diphosphate + 4 Isopentenyl diphosphate <=> all-trans-Heptaprenyl diphosphate + 4 Diphosphate (R09247, EC 2.5.1.30). Catalysed by heptaprenyl diphosphate synthase component 1: GWCH70_2151; heptaprenyl diphosphate synthase component 2: GWCH70_2149.
  S-Farnesyl protein <=> Protein C-terminal S-farnesyl-L-cysteine. S-Farnesyl protein + H2O <=> Protein C-terminal S-farnesyl-L-cysteine + Peptide (R09845, EC 3.4.24.84). Catalysed by STE24 endopeptidase: GWCH70_3075.
  Acyl-carrier protein + Malonyl-CoA <=> Malonyl-[acyl-carrier protein]. Malonyl-CoA + Acyl-carrier protein <=> CoA + Malonyl-[acyl-carrier protein] (R01626, EC 2.3.1.39). Catalysed by [acyl-carrier-protein] S-malonyltransferase: GWCH70_1080.
  Acetyl-CoA <=> Malonyl-CoA. ATP + Acetyl-CoA + HCO3- <=> ADP + Orthophosphate + Malonyl-CoA (R00742, EC 6.4.1.2). Catalysed by acetyl-CoA carboxylase, biotin carboxylase subunit: GWCH70_1840, GWCH70_2327; acetyl-CoA carboxylase carboxyl transferase subunit alpha: GWCH70_2687; acetyl-CoA carboxylase carboxyl transferase subunit beta: GWCH70_2688; acetyl-CoA carboxylase biotin carboxyl carrier protein: GWCH70_1839, GWCH70_2328.
  Acetaldehyde <=> Acetate. Acetaldehyde + NAD+ + H2O <=> Acetate + NADH + H+ (R00710, EC 1.2.1.3). Catalysed by aldehyde dehydrogenase (NAD+): GWCH70_0808.
  Acetate <=> Acetyl-CoA. ATP + Acetate + CoA <=> AMP + Diphosphate + Acetyl-CoA (R00235, EC 6.2.1.1). Catalysed by acetyl-CoA synthetase: GWCH70_2705, GWCH70_2716, GWCH70_2729.
  Propanoyl-CoA + Acetyl-CoA <=> 2-Methylacetoacetyl-CoA. Propanoyl-CoA + Acetyl-CoA <=> CoA + 2-Methylacetoacetyl-CoA (R00927, EC 2.3.1.16). Catalysed by acetyl-CoA acyltransferase: GWCH70_1230, GWCH70_2936.
  Acetaldehyde <=> Acetate. Acetaldehyde + NADP+ + H2O <=> Acetate + NADPH + H+ (R00711, EC 1.2.1.-). Catalysed by aldehyde dehydrogenase: GWCH70_3145.
